AGORA2 Bacteroides finegoldii DSM 17565: Glycine, serine, alanine, and threonine metabolism
Organism: Bacteroides finegoldii DSM 17565
19 reactions and 22 genes.

1. aspartate kinase, irreversible
   L-aspartate + ATP → 4-Phospho-L-aspartate + ADP  (cytosol)
   Genes: 483215.6.1384.peg or 483215.6.242.peg or 483215.6.3424.peg

2. aspartate-semialdehyde dehydrogenase, EC 1.2.1.11
   L-Aspartate 4-semialdehyde + NADP+ + phosphate ⇌ 4-Phospho-L-aspartate + H+ + NADPH  (cytosol)
   Genes: 483215.6.2842_2.peg

3. Choline sulfate sulfohydrolase, EC 3.1.6.6
   Choline sulfate + H2O → Choline + H+ + sulfate  (cytosol)
   Genes: 483215.6.peg.3122

4. homoserine dehydrogenase (NADH), EC 1.1.1.3
   L-homoserine + NAD+ ⇌ L-Aspartate 4-semialdehyde + H+ + NADH  (cytosol)
   Genes: 483215.6.3424_1.peg

5. homoserine dehydrogenase (NADPH), EC 1.1.1.3
   L-homoserine + NADP+ ⇌ L-Aspartate 4-semialdehyde + H+ + NADPH  (cytosol)
   Genes: 483215.6.3424.peg

6. homoserine kinase, EC 2.7.1.39
   ATP + L-homoserine → ADP + H+ + O-phosphonato-L-homoserine(2-)  (cytosol)
   Genes: 483215.6.3423_7.peg

7. Threonine Synthase, EC 4.2.3.1
   H2O + O-phosphonato-L-homoserine(2-) → phosphate + L-threonine  (cytosol)
   Genes: 483215.6.3422.peg

8. Threonine aldolase
   L-threonine → Acetaldehyde + Glycine  (cytosol)
   Genes: 483215.6.407.peg

9. glycine-cleavage complex, EC 1.4.4.2
   Glycine + H+ + Lipoylprotein → S-Aminomethyldihydrolipoylprotein + CO2  (cytosol)
   Genes: 483215.6.peg.2056

10. glycine cleavage complex, EC 2.1.2.10
   S-Aminomethyldihydrolipoylprotein + 5,6,7,8-Tetrahydrofolate → Dihydrolipolprotein + 5,10-Methylenetetrahydrofolate + Ammonium  (cytosol)
   Genes: 483215.6.peg.3046 and 483215.6.peg.3329

11. glycine-cleavage complex, EC 1.8.1.4
   Dihydrolipolprotein + NAD+ → H+ + Lipoylprotein + NADH  (cytosol)
   Genes: (483215.6.peg.2056 and 483215.6.peg.3329) or 483215.6.peg.3329 or 483215.6.peg.3540

12. Glycine Hydroxymethyltransferase, Reversible, EC 2.1.2.1
   L-serine + 5,6,7,8-Tetrahydrofolate ⇌ Glycine + H2O + 5,10-Methylenetetrahydrofolate  (cytosol)
   Genes: 483215.6.2761.peg

13. glycine C-acetyltransferase, EC 2.3.1.29
   Acetyl-CoA + Glycine ⇌ L-2-amino-3-oxobutanoic acid + CoA  (cytosol)
   Genes: 483215.6.2121_5.peg or 483215.6.238_4.peg

14. L-2-amino-3-oxobutanoate decarboxylation (spontaneous), EC 1.1.1.381
   L-2-amino-3-oxobutanoic acid + H+ → ammonioacetone + CO2  (cytosol)

15. L-threonine dehydrogenase, EC 1.1.1.103
   NAD+ + L-threonine → L-2-amino-3-oxobutanoic acid + H+ + NADH  (cytosol)
   Genes: 483215.6.237.peg

16. L-Threonine Deaminase, EC 4.3.1.19
   L-threonine → 2-Oxobutanoate + Ammonium  (cytosol)

17. 3-Phospho-D-glycerateNAD+ 2-oxidoreductase, EC 1.1.1.95
   3-Phospho-D-glycerate + NAD+ ⇌ 3-phosphonatooxypyruvate(3-) + H+ + NADH  (cytosol)
   Genes: 483215.6.2062.peg or 483215.6.2327.peg

18. Phosphoserine Transaminase, EC 2.6.1.52
   3-phosphonatooxypyruvate(3-) + L-glutamate → 2-Oxoglutarate + O-Phospho-L-serine  (cytosol)
   Genes: 483215.6.2063_2.peg or 483215.6.3143_5.peg

19. Phosphoserine Phosphatase (L-Serine), EC 3.1.3.3
   H2O + O-Phospho-L-serine → phosphate + L-serine  (cytosol)
   Genes: 483215.6.2114_4.peg